acAMD-5_SEED_model (celawson87/reverseEcology): Folate biosynthesis
Organism: an organism or community that the file does not name
11 reactions and 7 genes.
The model file names no subsystems; reactions are grouped by the subsystem or pathway that their identifiers have in BiGG, VMH, KEGG or MetaCyc, so a group may be only a fragment of its pathway.

- H2O + GTP -> Formamidopyrimidine nucleoside triphosphate in the cytosol_0. GTP 7,8-8,9-dihydrolase (EC 3.5.4.16), encoded by kb|g.261693.CDS.804.
- H2O + Formamidopyrimidine nucleoside triphosphate <-> H+ + 2,5-Diaminopyrimidine nucleoside triphosphate + Formate in the cytosol_0. Formamidopyrimidine nucleoside triphosphate 7,8-8,9-dihydrolase (EC 3.5.4.16), encoded by kb|g.261693.CDS.804.
- 2,5-Diaminopyrimidine nucleoside triphosphate <-> 2,5-Diamino-6-(5'-triphosphoryl-3',4'-trihydroxy-2'-oxopentyl)- amino-4-oxopyrimidine in the cytosol_0. GTP 7,8-8,9-dihydrolase (EC 6.-.-.-), encoded by kb|g.261693.CDS.804.
- 2,5-Diamino-6-(5'-triphosphoryl-3',4'-trihydroxy-2'-oxopentyl)- amino-4-oxopyrimidine -> H2O + 7,8-Dihydroneopterin 3'-triphosphate in the cytosol_0. 2-Amino-4-hydroxy-6-(erythro-1,2,3-trihydroxypropyl) (EC 3.5.4.16), encoded by kb|g.261693.CDS.804.
- Dihydroneopterin <-> 6-hydroxymethyl dihydropterin + Glycolaldehyde in the cytosol_0. 2-Amino-4-hydroxy-6-(D-erythro-1,2,3-trihydroxypropyl)-7,8- (EC 4.1.2.25), encoded by kb|g.261693.CDS.806.
- 6-hydroxymethyl dihydropterin + ABEE <-> Dihydropteroate + H2O in the cytosol_0. 2-Amino-4-hydroxy-6-hydroxymethyl-7,8-dihydropteridine:4- (EC 2.5.1.15), encoded by kb|g.261693.CDS.805.
- Dihydropteroate + ATP + L-Glutamate -> H+ + Dihydrofolate + Phosphate + ADP in the cytosol_0. 7,8-dihydropteroate:L-glutamate ligase (ADP-forming) (EC 6.3.2.17), encoded by kb|g.261693.CDS.1169 and kb|g.261693.CDS.1169.
- 6-hydroxymethyl dihydropterin + ATP <-> AMP + 2-Amino-4-hydroxy-6-hydroxymethyl-7-8-dihydropteridinediphosphate in the cytosol_0. ATP:2-amino-4-hydroxy-6-hydroxymethyl-7,8-dihydropteridine (EC 2.7.6.3), encoded by kb|g.261693.CDS.807.
- 2-Amino-4-hydroxy-6-hydroxymethyl-7-8-dihydropteridinediphosphate + ABEE -> Dihydropteroate + PPi in the cytosol_0. 2-Amino-4-hydroxy-6-hydroxymethyl-7,8-dihydropteridine- (EC 2.5.1.15), encoded by kb|g.261693.CDS.805.
- L-Glutamine + Chorismate <-> ADC + L-Glutamate in the cytosol_0. chorismate:L-glutamine aminotransferase (EC 2.6.1.85), encoded by kb|g.261693.CDS.1030 or kb|g.261693.CDS.366 or kb|g.261693.CDS.366.
- ATP + Tetrahydrofolate + L-Glutamate -> H+ + Phosphate + THF-L-glutamate + ADP in the cytosol_0. Tetrahydrofolate:L-glutamate gamma-ligase (ADP-forming) (EC 6.3.2.17), encoded by kb|g.261693.CDS.1169 and kb|g.261693.CDS.1169.

Genes: kb|g.261693.CDS.804, kb|g.261693.CDS.1169, kb|g.261693.CDS.805, kb|g.261693.CDS.806, kb|g.261693.CDS.807, kb|g.261693.CDS.1030, kb|g.261693.CDS.366